Alanine, aspartate and glutamate metabolism in Streptomyces bingchenggensis (strain BCW-1)
Subsystem of Path2Models BMID000000140313, a genome-scale metabolic model of Streptomyces bingchenggensis (strain BCW-1). It holds 32 reactions and 93 genes.
The model assigns no subsystems; reactions are grouped by the KEGG pathway of their KEGG reaction, so a group may be only a fragment of its pathway. Arrows are two-way because the pipeline did not curate directions.

1. 5-phosphoribosylamine:diphosphate phospho-alpha-D-ribosyltransferase (glutamate-amidating), EC 2.4.2.14
   H2O + L-glutamine zwitterion + 5-phosphoribosyl diphosphate <=> diphosphate(3-) + 5-phosphonato-D-ribosylaminium(1-) + L-glutamate  (intracellular)
   Genes: SBI_05729 or MetaCyc_GHKA_5776_MONOMER

2. hydrogen-carbonate:L-glutamine amido-ligase (ADP-forming, carbamate-phosphorylating), EC 6.3.5.5
   H2O + 2 ATP + L-glutamine zwitterion + bicarbonate <=> 2 H(+) + carbamoyl phosphate(2-) + 2 ADP + L-glutamate + phosphate  (intracellular)
   Genes: SBI_02360 or SBI_02361 or MetaCyc_GHKA_2364_MONOMER or MetaCyc_GHKA_2365_MONOMER or MetaCyc_GHKA_2783_MONOMER

3. carbamoyl-phosphate:L-aspartate carbamoyltransferase, EC 2.1.3.2
   H(+) + N-carbamoyl-L-aspartate(2-) + phosphate <=> carbamoyl phosphate(2-) + L-aspartate(1-)  (intracellular)
   Genes: SBI_02364 or MetaCyc_GHKA_2368_MONOMER

4. IMP:L-aspartate ligase (GDP-forming), EC 6.3.4.4
   H(+) + IMP(2-) + L-aspartate(1-) + GTP <=> 2 H(+) + GDP(2-) + N(6)-(1,2-dicarboxylatoethyl)-AMP(4-) + phosphate  (intracellular)
   Genes: SBI_05686 or MetaCyc_GHKA_5729_MONOMER

5. N6-(1,2-dicarboxyethyl)AMP AMP-lyase (fumarate-forming), EC 4.3.2.2
   AMP + fumarate(2-) <=> N(6)-(1,2-dicarboxylatoethyl)-AMP(4-)  (intracellular)
   Genes: SBI_08850 or MetaCyc_GHKA_2844_MONOMER or MetaCyc_GHKA_8932_MONOMER

6. L-aspartate:L-glutamine amido-ligase (AMP-forming), EC 6.3.5.4
   H2O + ATP + L-glutamine zwitterion + L-aspartate(1-) <=> H(+) + diphosphate(3-) + AMP + L-asparagine zwitterion + L-glutamate  (intracellular)
   Genes: SBI_01594 or SBI_02669 or SBI_02673 or SBI_05526 or SBI_09547 or SBI_08908 or SBI_07946 or SBI_07947 or SBI_09043 or MetaCyc_GHKA_1595_MONOMER or MetaCyc_GHKA_2681_MONOMER or MetaCyc_GHKA_2685_MONOMER or MetaCyc_GHKA_9629_MONOMER

7. L-Asparagine amidohydrolase, EC 3.5.1.1, 3.5.1.38, 3.5.5.4
   NH4(+) + L-aspartate(1-) <=> L-asparagine zwitterion + H2O  (intracellular)
   Genes: SBI_08908 or SBI_01594 or SBI_02669 or SBI_02673 or SBI_05526 or SBI_09547 or MetaCyc_GHKA_8990_MONOMER

8. L-aspartate:ammonia ligase (AMP-forming), EC 6.3.1.1, 6.3.5.4
   H(+) + diphosphate(3-) + AMP + L-asparagine zwitterion <=> NH4(+) + ATP + L-aspartate(1-)  (intracellular)
   Genes: SBI_01594 or SBI_02669 or SBI_02673 or SBI_05526 or SBI_08908 or SBI_09547 or MetaCyc_GHKA_952_MONOMER or MetaCyc_GHKA_1595_MONOMER or MetaCyc_GHKA_2681_MONOMER or MetaCyc_GHKA_2685_MONOMER or MetaCyc_GHKA_9629_MONOMER

9. L-Aspartic acid:oxygen oxidoreductase (deaminating), EC 1.4.3.15, 1.4.3.16, 1.4.3.2
   H2O + dioxygen + L-aspartate(1-) <=> NH4(+) + hydrogen peroxide + oxaloacetate  (intracellular)
   Genes: SBI_05944

10. L-Aspartate ammonia-lyase, EC 3.5.1.38, 4.3.1.1
   NH4(+) + fumarate(2-) <=> L-aspartate(1-)  (intracellular)
   Genes: SBI_08783 or MetaCyc_GHKA_8865_MONOMER

11. L-Citrulline:L-aspartate ligase (AMP-forming), EC 6.3.4.5
   H(+) + diphosphate(3-) + AMP + (N(omega)-L-arginino)succinate(1-) <=> L-citrulline zwitterion + ATP + L-aspartate(1-)  (intracellular)
   Genes: SBI_02467 or SBI_09178 or MetaCyc_GHKA_2478_MONOMER or MetaCyc_GHKA_6499_MONOMER or MetaCyc_GHKA_9260_MONOMER

12. L-alanine:oxaloacetate aminotransferase, EC 2.6.1.12
   pyruvate + L-aspartate(1-) <=> L-alanine zwitterion + oxaloacetate  (intracellular)
   Genes: SBI_00903 or SBI_04238 or SBI_08238

13. L-Alanine:2-oxoglutarate aminotransferase, EC 2.6.1.2
   pyruvate + L-glutamate <=> 2-oxoglutarate + L-alanine zwitterion  (intracellular)
   Genes: SBI_00903 or SBI_04238 or SBI_08238

14. L-Glutamate:NADP+ oxidoreductase (transaminating), EC 1.4.1.13
   H(+) + 2-oxoglutarate + L-glutamine zwitterion + NADPH <=> NADP(+) + 2 L-glutamate  (intracellular)
   Genes: SBI_07946 or SBI_07947 or SBI_09043 or SBI_00098 or SBI_05195 or SBI_06507 or SBI_07533 or SBI_01594 or SBI_02669 or SBI_02673 or SBI_05526 or SBI_09547 or MetaCyc_GHKA_8024_MONOMER or MetaCyc_GHKA_8025_MONOMER or MetaCyc_GHKA_8659_MONOMER

15. L-glutamate:NAD+ oxidoreductase (transaminating), EC 1.4.1.14
   H(+) + NADH(2-) + 2-oxoglutarate + L-glutamine zwitterion <=> NAD(+) + 2 L-glutamate  (intracellular)
   Genes: SBI_07946 or SBI_07947 or SBI_09043 or SBI_00098 or SBI_05195 or SBI_06507 or SBI_07533 or SBI_01594 or SBI_02669 or SBI_02673 or SBI_05526 or SBI_09547 or MetaCyc_GHKA_8024_MONOMER or MetaCyc_GHKA_8025_MONOMER

16. L-glutamate:NAD+ oxidoreductase (deaminating), EC 1.4.1.2, 1.4.1.3, 1.4.1.4
   H2O + NAD(+) + L-glutamate <=> H(+) + NADH(2-) + NH4(+) + 2-oxoglutarate  (intracellular)
   Genes: SBI_06507 or SBI_07533 or SBI_00098 or SBI_05195 or SBI_07946 or SBI_07947 or SBI_09043 or MetaCyc_GHKA_917_MONOMER

17. L-Glutamate:NADP+ oxidoreductase (deaminating), EC 1.4.1.13, 1.4.1.2, 1.4.1.3, 1.4.1.4
   H2O + NADP(+) + L-glutamate <=> H(+) + NH4(+) + 2-oxoglutarate + NADPH  (intracellular)
   Genes: SBI_07533 or SBI_00098 or SBI_05195 or SBI_06507 or SBI_07946 or SBI_07947 or SBI_09043 or MetaCyc_GHKA_8024_MONOMER or MetaCyc_GHKA_8025_MONOMER or MetaCyc_GHKA_8659_MONOMER or MetaCyc_GHKA_98_MONOMER or MetaCyc_GHKA_5229_MONOMER or MetaCyc_GHKA_6570_MONOMER or MetaCyc_GHKA_7611_MONOMER

18. 4-aminobutanoate:2-oxoglutarate aminotransferase, EC 2.6.1.19
   4-oxobutanoate + L-glutamate <=> 4-aminobutanoate + 2-oxoglutarate  (intracellular)
   Genes: SBI_00434 or SBI_02886 or SBI_03429 or MetaCyc_GHKA_3446_MONOMER

19. L-glutamate 1-carboxy-lyase (4-aminobutanoate-forming), EC 4.1.1.15, 4.1.1.19
   H(+) + L-glutamate <=> CO(2) + 4-aminobutanoate  (intracellular)
   Genes: SBI_05911 or MetaCyc_GHKA_5965_MONOMER

20. 4-aminobutyrate transaminase (pyruvate dependent), EC 2.6.1.-, 2.6.1.96
   4-oxobutanoate + L-alanine zwitterion <=> 4-aminobutanoate + pyruvate  (intracellular)
   Genes: SBI_00434 or SBI_02886 or SBI_03429

21. L-Alanine:NAD+ oxidoreductase (deaminating), EC 1.4.1.1
   H2O + L-alanine zwitterion + NAD(+) <=> H(+) + NADH(2-) + NH4(+) + pyruvate  (intracellular)
   Genes: SBI_08238 or SBI_00903 or SBI_04238 or MetaCyc_GHKA_8319_MONOMER

22. Succinate-semialdehyde:NAD+ oxidoreductase, EC 1.2.1.16, 1.2.1.24
   2 H(+) + NADH(2-) + succinate(2-) <=> 4-oxobutanoate + H2O + NAD(+)  (intracellular)
   Genes: SBI_00393 or SBI_00432 or SBI_04802 or SBI_07211 or MetaCyc_GHKA_433_MONOMER

23. (S)-1-pyrroline-5-carboxylate:NAD+ oxidoreductase, EC 1.5.1.-, 1.5.1.12
   2 H2O + (S)-1-pyrroline-5-carboxylate + NAD(+) <=> H(+) + NADH(2-) + L-glutamate  (intracellular)
   Genes: SBI_03534

24. L-Glutamate:ammonia ligase (ADP-forming), EC 6.3.1.2
   H(+) + L-glutamine zwitterion + ADP + phosphate <=> NH4(+) + ATP + L-glutamate  (intracellular)
   Genes: SBI_01419 or SBI_02102 or SBI_02556 or SBI_07706 or SBI_07773 or SBI_03951 or MetaCyc_GHKA_1420_MONOMER or MetaCyc_GHKA_2106_MONOMER or MetaCyc_GHKA_2568_MONOMER or MetaCyc_GHKA_7784_MONOMER or MetaCyc_GHKA_7851_MONOMER

25. L-Glutamine amidohydrolase, EC 1.4.1.13, 1.4.7.1, 3.5.1.2, 3.5.1.38, 4.3.3.6, 6.3.5.4, 6.3.5.5
   H2O + L-glutamine zwitterion <=> NH4(+) + L-glutamate  (intracellular)
   Genes: SBI_03951 or SBI_01419 or SBI_02102 or SBI_02556 or SBI_07706 or SBI_07773 or MetaCyc_GHKA_953_MONOMER or MetaCyc_GHKA_1595_MONOMER or MetaCyc_GHKA_2364_MONOMER or MetaCyc_GHKA_2365_MONOMER or MetaCyc_GHKA_2405_MONOMER or MetaCyc_GHKA_2681_MONOMER or MetaCyc_GHKA_2685_MONOMER or MetaCyc_GHKA_2783_MONOMER or MetaCyc_GHKA_3974_MONOMER or MetaCyc_GHKA_8024_MONOMER or MetaCyc_GHKA_8025_MONOMER or MetaCyc_GHKA_8659_MONOMER or MetaCyc_GHKA_9629_MONOMER

26. (S)-1-pyrroline-5-carboxylate:NADP+ oxidoreductase, EC 1.5.1.12
   2 H2O + (S)-1-pyrroline-5-carboxylate + NADP(+) <=> H(+) + NADPH + L-glutamate  (intracellular)
   Genes: SBI_03534 or MetaCyc_GHKA_3556_MONOMER

27. L-glutamine:D-fructose-6-phosphate isomerase (deaminating), EC 2.6.1.16
   L-glutamine zwitterion + beta-D-fructofuranose 6-phosphate(2-) <=> 2-ammonio-2-deoxy-D-glucopyranose 6-phosphate(1-) + L-glutamate  (intracellular)
   Genes: SBI_03961 or SBI_06231 or SBI_06914 or SBI_01244 or SBI_02845 or MetaCyc_GHKA_3984_MONOMER or MetaCyc_GHKA_6292_MONOMER or MetaCyc_GHKA_6983_MONOMER

28. L-Aspartate:2-oxoglutarate aminotransferase, EC 2.6.1.1
   oxaloacetate + L-glutamate <=> 2-oxoglutarate + L-aspartate(1-)  (intracellular)
   Genes: MetaCyc_GHKA_6217_MONOMER or MetaCyc_GHKA_8684_MONOMER

29. Carbon-dioxide:ammonia ligase (ADP-forming,carbamate-phosphorylating), EC 6.3.4.16
   3 H(+) + carbamoyl phosphate(2-) + 2 ADP + phosphate <=> CO(2) + NH4(+) + H2O + 2 ATP  (intracellular)
   Genes: MetaCyc_GHKA_2364_MONOMER or MetaCyc_GHKA_2365_MONOMER

30. Succinate-semialdehyde:NADP+ oxidoreductase, EC 1.2.1.16, 1.2.1.79
   2 H(+) + succinate(2-) + NADPH <=> 4-oxobutanoate + H2O + NADP(+)  (intracellular)
   Genes: SBI_00393 or SBI_00432 or SBI_04802 or SBI_07211 or MetaCyc_GHKA_4831_MONOMER or MetaCyc_GHKA_433_MONOMER

31. L-Alanine:glyoxylate aminotransferase, EC 2.6.1.44
   pyruvate + glycine <=> L-alanine zwitterion + glyoxylate  (intracellular)
   Genes: SBI_00903 or SBI_04238 or SBI_08238

32. 2-(Nomega-L-arginino)succinate arginine-lyase (fumarate-forming), EC 4.3.2.1
   L-argininium(1+) + fumarate(2-) <=> (N(omega)-L-arginino)succinate(1-)  (intracellular)
   Genes: SBI_02466 or MetaCyc_GHKA_2477_MONOMER

Genes: SBI_05729, MetaCyc_GHKA_5776_MONOMER, SBI_08850, MetaCyc_GHKA_2844_MONOMER, MetaCyc_GHKA_8932_MONOMER, SBI_05686, MetaCyc_GHKA_5729_MONOMER, SBI_02360, SBI_02361, MetaCyc_GHKA_2364_MONOMER, MetaCyc_GHKA_2365_MONOMER, MetaCyc_GHKA_2783_MONOMER, SBI_02364, MetaCyc_GHKA_2368_MONOMER, SBI_01594, SBI_02669, SBI_02673, SBI_05526, SBI_09547, SBI_08908, SBI_07946, SBI_07947, SBI_09043, MetaCyc_GHKA_1595_MONOMER, MetaCyc_GHKA_2681_MONOMER, MetaCyc_GHKA_2685_MONOMER, MetaCyc_GHKA_9629_MONOMER, MetaCyc_GHKA_8990_MONOMER, SBI_05944, SBI_02467, SBI_09178, MetaCyc_GHKA_2478_MONOMER, MetaCyc_GHKA_6499_MONOMER, MetaCyc_GHKA_9260_MONOMER, SBI_08783, MetaCyc_GHKA_8865_MONOMER, SBI_02466, MetaCyc_GHKA_2477_MONOMER, SBI_00903, SBI_04238, SBI_08238, MetaCyc_GHKA_8319_MONOMER, SBI_00393, SBI_00432, SBI_04802, SBI_07211, MetaCyc_GHKA_433_MONOMER, MetaCyc_GHKA_4831_MONOMER, SBI_00098, SBI_05195, SBI_06507, SBI_07533, MetaCyc_GHKA_8024_MONOMER, MetaCyc_GHKA_8025_MONOMER, MetaCyc_GHKA_8659_MONOMER, MetaCyc_GHKA_917_MONOMER, MetaCyc_GHKA_98_MONOMER, MetaCyc_GHKA_5229_MONOMER, MetaCyc_GHKA_6570_MONOMER, MetaCyc_GHKA_7611_MONOMER, SBI_00434, SBI_02886, SBI_03429, MetaCyc_GHKA_3446_MONOMER, SBI_05911, MetaCyc_GHKA_5965_MONOMER, SBI_01419, SBI_02102, SBI_02556, SBI_07706, SBI_07773, SBI_03951, MetaCyc_GHKA_1420_MONOMER, MetaCyc_GHKA_2106_MONOMER, MetaCyc_GHKA_2568_MONOMER, MetaCyc_GHKA_7784_MONOMER, MetaCyc_GHKA_7851_MONOMER, MetaCyc_GHKA_953_MONOMER, MetaCyc_GHKA_2405_MONOMER, MetaCyc_GHKA_3974_MONOMER, SBI_03534, MetaCyc_GHKA_3556_MONOMER, SBI_03961, SBI_06231, SBI_06914, SBI_01244, SBI_02845, MetaCyc_GHKA_3984_MONOMER, MetaCyc_GHKA_6292_MONOMER, MetaCyc_GHKA_6983_MONOMER, MetaCyc_GHKA_952_MONOMER, MetaCyc_GHKA_6217_MONOMER, MetaCyc_GHKA_8684_MONOMER